One subsystem of 374931.10 (emmamglass/PATHGENN), a genome-scale metabolic model of Haemophilus influenzae PittGG: 18 reactions and 21 genes.
The model file names no subsystems; reactions are grouped by the subsystem or pathway that their identifiers have in BiGG, VMH, KEGG or MetaCyc, so a group may be only a fragment of its pathway.
Identifiers like hiq:CGSHiGG_06560 are KEGG genes, often of other species, which seem to stand in for this genome's matching genes.

1. Shikimate 5-Dehydrogenase, EC 1.1.1.25, 1.1.1.282
   Shikimate + NADP <-> 3-Dehydroshikimate + NADPH + H+  (cytosol)
   Genes: hiq:CGSHiGG_06560 or hiq:CGSHiGG_06975

2. 3-DEHYDROQUINATE-DEHYDRATASE-RXN, EC 4.2.1.10
   5-Dehydroquinate <-> H2O + 3-Dehydroshikimate  (cytosol)
   Genes: hiq:CGSHiGG_08430

3. L-Arogenate hydro-lyase (decarboxylating), EC 4.2.1.51, 4.2.1.91
   Pretyrosine + H+ -> H2O + CO2 + L-Phenylalanine  (cytosol)
   Genes: acio:EAG14_12045 or hiq:CGSHiGG_09385 or smac:SMDB11_3702

4. Dahpsyn-Rxn.N, EC 2.5.1.54, 4.1.2.15
   H2O + Phosphoenolpyruvate + D-Erythrose4-phosphate -> DAHP + Phosphate  (cytosol)
   Genes: hiq:CGSHiGG_00220

5. 3-Dehydroquinate-Synthase-Rxn.D, EC 4.2.3.4
   DAHP -> 5-Dehydroquinate + Phosphate  (cytosol)
   Genes: hiq:CGSHiGG_03655

6. ATP:shikimate 3-phosphotransferase, EC 2.7.1.71
   ATP + Shikimate <-> ADP + H+ + 3-phosphoshikimate  (cytosol)
   Genes: hin:HI0207

7. 3-Phosphoshikimate 1-Carboxyvinyltransferase, EC 2.5.1.19
   3-phosphoshikimate + Phosphoenolpyruvate -> Phosphate + 5-O--1-Carboxyvinyl-3-phosphoshikimate  (cytosol)
   Genes: hiq:CGSHiGG_10170

8. Chorismate Synthase, EC 4.2.3.5
   5-O--1-Carboxyvinyl-3-phosphoshikimate -> Phosphate + Chorismate  (cytosol)
   Genes: clap:NCTC11466_01257 or hiq:CGSHiGG_03590

9. Chorismate Mutase, EC 5.4.99.5
   Chorismate -> Prephenate  (cytosol)
   Genes: hiq:CGSHiGG_09385 or hiq:CGSHiGG_01505

10. Prephenate Dehydratase, EC 4.2.1.51, 4.2.1.91
   Prephenate + H+ -> H2O + CO2 + Phenylpyruvate  (cytosol)
   Genes: acio:EAG14_12045 or hiq:CGSHiGG_09385 or smac:SMDB11_3702

11. Prephenate Dehydrogenase, EC 1.3.1.12
   NAD + Prephenate -> NADH + CO2 + p-hydroxyphenylpyruvate  (cytosol)
   Genes: hiq:CGSHiGG_01505

12. ANS, EC 4.1.3.27
   L-Glutamine + Chorismate -> Pyruvate + L-Glutamate + H+ + Anthranilate  (cytosol)
   Genes: hiq:CGSHiGG_00695 or hiq:CGSHiGG_00700

13. ANPRT, EC 2.4.2.18
   Anthranilate + PRPP -> PPi + H+ + N-5-phosphoribosyl-anthranilate  (cytosol)
   Genes: daa:AKL17_1428 or hiq:CGSHiGG_00710

14. Pra Isomerase, EC 5.3.1.24
   N-5-phosphoribosyl-anthranilate <-> 1-(2-carboxyphenylamino)-1-deoxyribulose 5-phosphate  (cytosol)
   Genes: hiq:CGSHiGG_00715

15. 1-(2-Carboxyphenylamino)-1-deoxy-D-ribulose-5-phosphate, EC 4.1.1.48
   1-(2-carboxyphenylamino)-1-deoxyribulose 5-phosphate + H+ -> H2O + CO2 + Indoleglycerol phosphate  (cytosol)
   Genes: hiq:CGSHiGG_00715

16. (1S,2R)-1-C-(Indol-3-Yl)Glycerol 3-Phosphate D-Glyceraldehyde-3-Phosphate-Lyase, EC 4.1.2.8, 4.2.1.20
   Indoleglycerol phosphate <-> Glyceraldehyde3-phosphate + indol  (cytosol)
   Genes: hiq:CGSHiGG_01025 or err:DVR09_11180 or hiq:CGSHiGG_01030

17. L-Serine hydro-lyase (adding indoleglycerol-phosphate), EC 4.2.1.122, 4.2.1.20
   L-Serine + indol -> H2O + L-Tryptophan  (cytosol)
   Genes: hiq:CGSHiGG_01025 or err:DVR09_11180 or hiq:CGSHiGG_01030

18. Chorismate Pyruvate-Lyase (Amino-Accepting; Anthranilate-Forming), EC 4.1.3.27
   NH3 + Chorismate -> H2O + Pyruvate + H+ + Anthranilate  (cytosol)
   Genes: hiq:CGSHiGG_00695 or hiq:CGSHiGG_00700

Genes: daa:AKL17_1428, hiq:CGSHiGG_00710, hiq:CGSHiGG_01025, err:DVR09_11180, hiq:CGSHiGG_01030, clap:NCTC11466_01257, hiq:CGSHiGG_03590, hiq:CGSHiGG_06560, hiq:CGSHiGG_06975, acio:EAG14_12045, hiq:CGSHiGG_09385, smac:SMDB11_3702, hiq:CGSHiGG_00715, hiq:CGSHiGG_01505, hiq:CGSHiGG_00695, hiq:CGSHiGG_00700, hiq:CGSHiGG_10170, hiq:CGSHiGG_00220, hiq:CGSHiGG_03655, hin:HI0207, hiq:CGSHiGG_08430

Subsystem: Phenylalanine, tyrosine and tryptophan biosynthesis